One subsystem of SRR9220645.asm1 (Gibbons-Lab/2021_microbiome_course_data), a genome-scale metabolic model of an organism or community that the file does not name: 7 reactions and 12 genes.
The model file names no subsystems; reactions are grouped by the subsystem or pathway that their identifiers have in BiGG, VMH, KEGG or MetaCyc, so a group may be only a fragment of its pathway.

1. Aminoacetone:oxygen oxidoreductase(deaminating)(flavin-containing), EC 1.4.3.21, 1.4.3.4, 1.4.3.6
   Aminoacetone + H2O + O2 → Hydrogen peroxide + Methylglyoxal + Ammonium  (cytosol)

2. Aldose reductase (methylglyoxal), EC 1.1.1.-
   H+ + Methylglyoxal + Nicotinamide adenine dinucleotide phosphate - reduced → Acetol cytosol + Nicotinamide adenine dinucleotide phosphate  (cytosol)
   Genes: k141_0_48 or k141_127_117 or k141_185_30 or k141_198_8 or k141_209_13 or k141_32_24 or k141_44_25

3. D-Lactaldehyde:NAD+ 1-oxidoreductase, EC 1.1.1.78, 1.1.1.79
   H+ + Methylglyoxal + Nicotinamide adenine dinucleotide - reduced → D-Lactaldehyde + Nicotinamide adenine dinucleotide  (cytosol)
   Genes: k141_185_30 or k141_202_14 or k141_44_25

4. Lacaldehyde reductase (R-propane-1,2-diol forming), EC 1.1.1.77
   H+ + D-Lactaldehyde + Nicotinamide adenine dinucleotide - reduced ⇌ (R)-Propane-1,2-diol + Nicotinamide adenine dinucleotide  (cytosol)
   Genes: k141_44_25

5. Lactoylglutathione lyase, EC 4.4.1.5
   Reduced glutathione + Methylglyoxal → (R)-S-Lactoylglutathione  (cytosol)
   Genes: k141_142_17 or k141_158_3

6. Hydroxyacylglutathione hydrolase, EC 3.1.2.6
   H2O + (R)-S-Lactoylglutathione → Reduced glutathione + H+ + D-Lactate  (cytosol)
   Genes: k141_144_24

7. Methylglyoxal synthase, EC 4.2.3.3
   Dihydroxyacetone phosphate → Methylglyoxal + Phosphate  (cytosol)
   Genes: k141_122_2 (can also be spontaneous)

Subsystem: Methylglyoxal Metabolism